# Lysine biosynthesis - Streptococcus suis T15
KEGG pathway ssui00300
Organism: Streptococcus suis T15 (Prokaryotes > Bacteria > Bacilli > Streptococcus)
Derived from the reference map by orthology, which does not show that the pathway is active here.
Class: Metabolism > Amino acid metabolism

Lysine biosynthesis, acetyl-DAP pathway, aspartate => lysine (module M00525, partly present)
(1) L-Aspartate => 4-Phospho-L-aspartate. ATP + L-Aspartate <=> ADP + 4-Phospho-L-aspartate (R00480, EC 2.7.2.4). Catalysed by aspartate kinase: lysC (T15_1872).
(2) 4-Phospho-L-aspartate => L-Aspartate 4-semialdehyde. L-Aspartate 4-semialdehyde + Orthophosphate + NADP+ <=> 4-Phospho-L-aspartate + NADPH + H+ (R02291, EC 1.2.1.11). Catalysed by aspartate-semialdehyde dehydrogenase: asd (T15_1284).
(3) L-Aspartate 4-semialdehyde => (2S,4S)-4-Hydroxy-2,3,4,5-tetrahydrodipicolinate. L-Aspartate 4-semialdehyde + Pyruvate <=> (2S,4S)-4-Hydroxy-2,3,4,5-tetrahydrodipicolinate + H2O (R10147, EC 4.3.3.7). Catalysed by 4-hydroxy-tetrahydrodipicolinate synthase: dapA (T15_1283).
(4) (2S,4S)-4-Hydroxy-2,3,4,5-tetrahydrodipicolinate => 2,3,4,5-Tetrahydrodipicolinate. 2,3,4,5-Tetrahydrodipicolinate + NAD+ + H2O <=> (2S,4S)-4-Hydroxy-2,3,4,5-tetrahydrodipicolinate + NADH + H+ (R04198, EC 1.17.1.8). Catalysed by 4-hydroxy-tetrahydrodipicolinate reductase: dapB (T15_1133). Alternatively: 2,3,4,5-Tetrahydrodipicolinate + NADP+ + H2O <=> (2S,4S)-4-Hydroxy-2,3,4,5-tetrahydrodipicolinate + NADPH + H+ (R04199, EC 1.17.1.8). Catalysed by 4-hydroxy-tetrahydrodipicolinate reductase: dapB.
(5) 2,3,4,5-Tetrahydrodipicolinate => N-Acetyl-L-2-amino-6-oxopimelate. Reaction R04364. No gene is listed for this step.
(6) N-Acetyl-L-2-amino-6-oxopimelate => N6-Acetyl-LL-2,6-diaminoheptanedioate. N6-Acetyl-LL-2,6-diaminoheptanedioate + 2-Oxoglutarate <=> N-Acetyl-L-2-amino-6-oxopimelate + L-Glutamate (R04467, EC 2.6.1.-). Catalysed by aminotransferase: patA (T15_0022).
(7) N6-Acetyl-LL-2,6-diaminoheptanedioate <=> LL-2,6-Diaminoheptanedioate. N6-Acetyl-LL-2,6-diaminoheptanedioate + H2O <=> Acetate + LL-2,6-Diaminoheptanedioate (R02733, EC 3.5.1.47). Catalysed by N-acetyldiaminopimelate deacetylase: T15_2113.
(8) LL-2,6-Diaminoheptanedioate <=> meso-2,6-Diaminoheptanedioate. Reaction R02735. No gene is listed for this step.
(9) meso-2,6-Diaminoheptanedioate => L-Lysine. meso-2,6-Diaminoheptanedioate <=> L-Lysine + CO2 (R00451, EC 4.1.1.20). Catalysed by diaminopimelate decarboxylase: lysA (T15_1775).

Lysine biosynthesis, succinyl-DAP pathway, aspartate => lysine (module M00016, partly present)
(1) L-Aspartate => 4-Phospho-L-aspartate. Reaction R00480 (lysC), as in step 1 of module M00525.
(2) 4-Phospho-L-aspartate => L-Aspartate 4-semialdehyde. Reaction R02291 (asd), as in step 2 of module M00525.
(3) L-Aspartate 4-semialdehyde => (2S,4S)-4-Hydroxy-2,3,4,5-tetrahydrodipicolinate. Reaction R10147 (dapA), as in step 3 of module M00525.
(4) (2S,4S)-4-Hydroxy-2,3,4,5-tetrahydrodipicolinate => 2,3,4,5-Tetrahydrodipicolinate. Reaction R04198 (dapB), as in step 4 of module M00525. Alternatively: Reaction R04199 (dapB), as in step 4 of module M00525.
(5) 2,3,4,5-Tetrahydrodipicolinate => N-Succinyl-2-L-amino-6-oxoheptanedioate. Succinyl-CoA + 2,3,4,5-Tetrahydrodipicolinate + H2O <=> CoA + N-Succinyl-2-L-amino-6-oxoheptanedioate (R04365, EC 2.3.1.117). Catalysed by 2,3,4,5-tetrahydropyridine-2,6-dicarboxylate N-succinyltransferase: dapD (T15_2114).
(6) N-Succinyl-2-L-amino-6-oxoheptanedioate <=> N-Succinyl-LL-2,6-diaminoheptanedioate. Reaction R04475. No gene is listed for this step.
(7) N-Succinyl-LL-2,6-diaminoheptanedioate => LL-2,6-Diaminoheptanedioate. N-Succinyl-LL-2,6-diaminoheptanedioate + H2O <=> Succinate + LL-2,6-Diaminoheptanedioate (R02734, EC 3.5.1.18). Catalysed by succinyl-diaminopimelate desuccinylase: T15_1355, dapE (T15_1833).
(8) LL-2,6-Diaminoheptanedioate <=> meso-2,6-Diaminoheptanedioate. Reaction R02735. No gene is listed for this step.
(9) meso-2,6-Diaminoheptanedioate => L-Lysine. Reaction R00451 (lysA), as in step 9 of module M00525.

Further reactions
- UDP-N-acetylmuramoyl-L-alanyl-gamma-D-glutamyl-meso-2,6-diaminopimelate => UDP-N-acetylmuramoyl-L-alanyl-D-glutamyl-6-carboxy-L-lysyl-D-alanyl-D-alanine. ATP + UDP-N-acetylmuramoyl-L-alanyl-gamma-D-glutamyl-meso-2,6-diaminopimelate + D-Alanyl-D-alanine <=> ADP + Orthophosphate + UDP-N-acetylmuramoyl-L-alanyl-D-glutamyl-6-carboxy-L-lysyl-D-alanyl-D-alanine (R04617, EC 6.3.2.10). Catalysed by UDP-N-acetylmuramoyl-tripeptide--D-alanyl-D-alanine ligase: murF (T15_0618).
- L-Homoserine <=> L-Aspartate 4-semialdehyde. L-Homoserine + NAD+ <=> L-Aspartate 4-semialdehyde + NADH + H+ (R01773, EC 1.1.1.3). Catalysed by homoserine dehydrogenase: T15_1155.
- L-Homoserine <=> L-Aspartate 4-semialdehyde. L-Homoserine + NADP+ <=> L-Aspartate 4-semialdehyde + NADPH + H+ (R01775, EC 1.1.1.3). Catalysed by homoserine dehydrogenase: T15_1155.

Compounds on the reference map, across all species
Acetyl-CoA; 2-Oxoglutarate; L-Lysine; L-Aspartate; L-Homoserine; 2-Oxoadipate; L-Aspartate 4-semialdehyde; N6-(L-1,3-Dicarboxypropyl)-L-lysine; LL-2,6-Diaminoheptanedioate; meso-2,6-Diaminoheptanedioate; L-2-Aminoadipate; (R)-2-Hydroxybutane-1,2,4-tricarboxylate; 4-Phospho-L-aspartate; L-2-Amino-6-oxoheptanedioate; 2,3,4,5-Tetrahydrodipicolinate; (Z)-But-1-ene-1,2,4-tricarboxylate; L-2-Aminoadipate 6-semialdehyde; N6-Acetyl-LL-2,6-diaminoheptanedioate; N-Succinyl-LL-2,6-diaminoheptanedioate; N-Succinyl-2-L-amino-6-oxoheptanedioate; UDP-N-acetylmuramoyl-L-alanyl-gamma-D-glutamyl-meso-2,6-diaminopimelate; UDP-N-acetylmuramoyl-L-alanyl-D-glutamyl-6-carboxy-L-lysyl-D-alanyl-D-alanine; alpha-Aminoadipoyl-S-acyl enzyme; N-Acetyl-L-2-amino-6-oxopimelate; L-2-Aminoadipate adenylate; Homoisocitrate; L-Pyrrolysine; LysW-gamma-L-alpha-aminoadipate; LysW-gamma-L-alpha-aminoadipyl 6-phosphate; LysW-gamma-L-alpha-aminoadipate 6-semialdehyde; LysW-gamma-L-lysine; (2S,4S)-4-Hydroxy-2,3,4,5-tetrahydrodipicolinate; (2R,3R)-3-Methylornithine; (2R,3R)-3-Methylornithinyl-N6-lysine; (2R,3R)-3-Methylglutamyl-5-semialdehyde-N6-lysine

Related pathways
- Glycolysis / Gluconeogenesis; Citrate cycle (TCA cycle); Alanine, aspartate and glutamate metabolism; Glycine, serine and threonine metabolism; Lysine degradation; Peptidoglycan biosynthesis; Pyruvate metabolism
